Path2Models BMID000000142303: Histidine metabolism
Organism: Bifidobacterium animalis subsp. lactis Bi-07
9 reactions and 9 genes.
The model assigns no subsystems; reactions are grouped by the KEGG pathway of their KEGG reaction, so a group may be only a fragment of its pathway. Arrows are two-way because the pipeline did not curate directions.

- ATP + 5-phosphoribosyl diphosphate <=> diphosphate(3-) + 1-(5-phospho-D-ribosyl)-ATP in the intracellular. 1-(5-phospho-D-ribosyl)-ATP:diphosphate phospho-alpha-D-ribosyl-transferase (EC 2.4.2.17), encoded by W91_0817.
- H(+) + diphosphate(3-) + 1-(5-phosphoribosyl)-5'-AMP <=> 1-(5-phospho-D-ribosyl)-ATP + H2O in the intracellular. Phosphoribosyl-ATP pyrophosphohydrolase (EC 3.6.1.31), encoded by W91_0816.
- 3-(imidazol-4-yl)-2-oxopropyl phosphate(2-) + L-glutamate <=> L-histidinol phosphate(1-) + 2-oxoglutarate in the intracellular. 5-Amino-2-oxopentanoate:2-oxoglutarate aminotransferase (EC 2.6.1.9), encoded by W91_1255.
- 3-(imidazol-4-yl)-2-oxopropyl phosphate(2-) + H2O <=> D-erythro-1-(imidazol-4-yl)glycerol 3-phosphate(2-) in the intracellular. D-erythro-1-(Imidazol-4-yl)glycerol 3-phosphate hydro-lyase (EC 4.2.1.19), encoded by W91_1254.
- H(+) + D-erythro-1-(imidazol-4-yl)glycerol 3-phosphate(2-) + 5-amino-1-(5-phospho-D-ribosyl)imidazole-4-carboxamide(2-) + L-glutamate <=> 5-[(5-phospho-1-deoxy-D-ribulos-1-ylimino)methylamino]-1-(5-phospho-D-ribosyl)imidazole-4-carboxamide + L-glutamine zwitterion in the intracellular. R04558 (EC 2.4.2.-, 4.1.3.-), encoded by W91_0806 or W91_1252.
- 1-(5-phospho-D-ribosyl)-5-[(5-phospho-D-ribosylamino)methylideneamino]imidazole-4-carboxamide(4-) <=> 5-[(5-phospho-1-deoxy-D-ribulos-1-ylimino)methylamino]-1-(5-phospho-D-ribosyl)imidazole-4-carboxamide in the intracellular. N-(5'-Phospho-D-ribosylformimino)-5-amino-1- (5''-phospho-D-ribosyl)-4-imidazolecarboxamide ketol-isomerase (EC 5.3.1.16), encoded by W91_1251.
- 1-(5-phospho-D-ribosyl)-5-[(5-phospho-D-ribosylamino)methylideneamino]imidazole-4-carboxamide(4-) <=> 1-(5-phosphoribosyl)-5'-AMP + H2O in the intracellular. 1-(5-phospho-D-ribosyl)-AMP 1,6-hydrolase (EC 3.5.4.19), encoded by W91_0807.
- H2O + L-histidinal + NAD(+) <=> 2 H(+) + NADH(2-) + L-histidine zwitterion in the intracellular. L-histidinal:NAD+ oxidoreductase (EC 1.1.1.23), encoded by W91_1256.
- H(+) + NADH(2-) + L-histidinal <=> L-histidinol(1+) + NAD(+) in the intracellular. L-Histidinol:NAD+ oxidoreductase (EC 1.1.1.23), encoded by W91_1256.